Pathway: Bacterial chemotaxis - Mannheimia haemolytica 89010807N lktA-
KEGG pathway mhay02030
Organism: Mannheimia haemolytica 89010807N lktA- (Prokaryotes > Bacteria > other Gammaproteobacteria > Mannheimia)
The steps and any description are KEGG's general ones. This genome's genes are matched to them by orthology.
Class: Cellular Processes > Cell motility

## Interactions and regulation (reference wiring, genes placed by orthology)
Key: -> activation, -| inhibition, => induced expression, =| repressed expression, --- binding, -+- dissociation, ..> indirect effect, -/- lost interaction, ... state change.
Maltose -> malE
D-Ribose -> VK67_00225 [rbsB]/VK67_13690 [rbsB]/VK67_11485 [rbsB]
D-Galactose -> VK67_12395 [mglB]/VK67_12400 [mglB]
Dipeptide -> VK67_12310 [dppA]/VK67_00105 [dppA]/VK67_01395 [dppA]

## Genes
malE (VK67_03435): sugar ABC transporter substrate-binding protein [K10108]
VK67_00225: sugar ABC transporter substrate-binding protein [K10439]
VK67_13690: LacI family transcriptional regulator [K10439]
VK67_11485: D-ribose transporter subunit RbsB [K10439]
VK67_12395: sugar ABC transporter substrate-binding protein [K10540]
VK67_12400: methyl-galactoside ABC transporter substrate-binding protein [K10540]
VK67_12310: peptide transporter [K12368]
VK67_00105: peptide transporter [K12368]
VK67_01395: peptide transporter [K12368]
